Published model STM_v1_0: genome-scale metabolic model of Salmonella enterica subsp. enterica serovar Typhimurium str. LT2

The model has 2546 reactions, 1802 metabolites and 1270 genes. Metabolites by compartment: cytosol 977, periplasm 484, extracellular 341.
The model file names no subsystems; reactions are grouped by the subsystem or pathway that their identifiers have in BiGG, VMH, KEGG or MetaCyc, so a group may be only a fragment of its pathway.

Subsystems (reactions, genes):
- Exchange and demand reactions: 343, 0
- Transport, Inner Membrane: 299, 197
- Transport, Outer Membrane Porin: 270, 5
- Glycerophospholipid metabolism: 228, 25
- Cofactor and Prosthetic Group Biosynthesis: 178, 152
- Cell Envelope Biosynthesis: 148, 68
- Alternate Carbon Metabolism: 147, 132
- Inorganic Ion Transport and Metabolism: 132, 82
- Nucleotide Salvage Pathway: 123, 57
- Lipopolysaccharide Biosynthesis / Recycling: 84, 47
- Oxidative Phosphorylation: 54, 105
- Arginine and proline metabolism: 45, 40
- Transport, Outer Membrane: 39, 15
- Murein Recycling: 38, 28
- Transport: 33, 29
- Membrane Lipid Metabolism: 31, 14
- Reactions with no subsystem: 30, 25
- Purine and Pyrimidine Biosynthesis: 25, 23
- tRNA charging: 22, 23
- Glycolysis / Gluconeogenesis: 22, 31
- Tyrosine, Tryptophan, and Phenylalanine Metabolism: 21, 25
- Threonine and Lysine Metabolism: 16, 17
- Valine, leucine, and isoleucine metabolism: 15, 18
- Murein Biosynthesis: 15, 9
- Glycine and Serine Metabolism: 14, 15
- Cysteine Metabolism: 13, 20
- Pyruvate metabolism: 12, 38
- Methionine Metabolism: 12, 15
- Histidine metabolism: 12, 11
- Citric Acid Cycle: 11, 26
- Nitrogen metabolism: 11, 17
- Pentose phosphate pathway: 10, 16
- Alanine and Aspartate Metabolism: 9, 11
- Methylglyoxal Metabolism: 8, 8
- Anaplerotic Reactions: 8, 9
- Folate Metabolism: 7, 8
- Phospholipid Metabolism: 6, 0
- Glutamate metabolism: 5, 6
- 4 hydroxyphenylacetate catabolism: 5, 5
- Murein lpp biosynthesis: 5, 5
- Transport, periplasmatic: 4, 2
- Glyoxylate Metabolism: 4, 7
- Tyrosine metabolism: 4, 3
- Biomass and maintenance functions: 2, 2
- Exchange/demand reaction: 2, 0
- Propanoate metabolism: 2, 6
- Respiration: 2, 1
- ROS Detoxification: 2, 5
- Glycine, serine, alanine, and threonine metabolism: 2, 2
- aminophosphonate metabolism: 2, 2
- Inositol Metabolism: 2, 1
- Alternate Carbon: 1, 0
- Sulfite metabolism: 1, 1
- Butanoate metabolism: 1, 1
- Fatty acid oxidation: 1, 1
- Ubiquinone and other terpenoid-quinone biosynthesis: 1, 2
- Selenoamino acid metabolism: 1, 1
- Sulfur metabolism: 1, 2
- Cofactor and Prosthetic Group Metabolism: 1, 5
- Nucleotides and nucleic acids: 1, 0
- 1 2 Propanediol Catabolism: 1, 5
- Starch and sucrose metabolism: 1, 1
- Translation: 1, 1

Biomass reaction E coli biomass objective function iAF1260   core  with 5981 GAM estimate: 0.000223 10-Formyltetrahydrofolate [cytosol] + 0.000223 2-Octaprenyl-6-hydroxyphenol [cytosol] + 0.5137 L-Alanine [cytosol] + 0.000223 S-Adenosyl-L-methionine [cytosol] + 0.2958 L-Arginine [cytosol] + 0.2411 L-Asparagine [cytosol] + 0.2411 L-Aspartate [cytosol] + 59.984 ATP [cytosol] + 0.004737 Calcium [cytosol] + 0.004737 Chloride [cytosol] + 0.000576 Coenzyme-A [cytosol] + 0.003158 Co2 [cytosol] + 0.1335 CTP [cytosol] + 0.003158 Cu2 [cytosol] + 0.09158 L-Cysteine [cytosol] + 0.02617 dATP [cytosol] + 0.02702 dCTP [cytosol] + 0.02702 dGTP [cytosol] + 0.02617 dTTP [cytosol] + 0.000223 Flavin-adenine-dinucleotide-oxidized [cytosol] + 0.007106 Fe2 [cytosol] + 0.007106 Fe3 [cytosol] + 0.2632 L-Glutamine [cytosol] + 0.2632 L-Glutamate [cytosol] + 0.6126 Glycine [cytosol] + 0.2151 GTP [cytosol] + 54.462 H2O [cytosol] + 0.09474 L-Histidine [cytosol] + 0.2905 L-Isoleucine [cytosol] + 0.1776 potassium [cytosol] + 0.01945 KDO-2-lipid-IV-A [extracellular] + 0.4505 L-Leucine [cytosol] + 0.3432 L-Lysine [cytosol] + 0.1537 L-Methionine [cytosol] + 0.007895 magnesium [cytosol] + 0.000223 5-10-Methylenetetrahydrofolate [cytosol] + 0.003158 Mn2 [cytosol] + 0.003158 Molybdate-MoO4 [cytosol] + 0.01389 two-disacharide-linked-murein-units-pentapeptide-crosslinked-tetrapeptide-A2pm-D-ala--middle-of-chain [periplasm] + 0.001831 Nicotinamide-adenine-dinucleotide [cytosol] + 0.000447 Nicotinamide-adenine-dinucleotide-phosphate [cytosol] + 0.011843 Ammonium [cytosol] + 0.02233 phosphatidylethanolamine-dihexadecanoyl-n-C160 [cytosol] + 0.04148 phosphatidylethanolamine-dihexadecanoyl-n-C160 [periplasm] + 0.02632 phosphatidylethanolamine-dihexadec-9enoyl-n-C161 [cytosol] + 0.04889 phosphatidylethanolamine-dihexadec-9enoyl-n-C161 [periplasm] + 0.1759 L-Phenylalanine [cytosol] + 0.000223 Protoheme [cytosol] + 0.2211 L-Proline [cytosol] + 0.000223 Pyridoxal-5-phosphate [cytosol] + 0.000223 Riboflavin [cytosol] + 0.2158 L-Serine [cytosol] + 0.000223 Siroheme [cytosol] + 0.003948 Sulfate [cytosol] + 0.000223 5-6-7-8-Tetrahydrofolate [cytosol] + 0.000223 Thiamine-diphosphate [cytosol] + 0.2537 L-Threonine [cytosol] + 0.05684 L-Tryptophan [cytosol] + 0.1379 L-Tyrosine [cytosol] + 5.5e-05 Undecaprenyl-diphosphate [cytosol] + 0.1441 UTP [cytosol] + 0.4232 L-Valine [cytosol] + 0.003158 Zinc [cytosol] => 59.81 ADP [cytosol] + 59.81 H [cytosol] + 59.806 Phosphate [cytosol] + 0.7739 Diphosphate [cytosol]

Biomass reaction biomass equation from http://www.biomedcentral.com/1752-0509/3/38: 0.000188 Membrane 1,2-diacylglycerol mixture [periplasm] + 0.05 5-Methyltetrahydrofolate [cytosol] + 5e-05 Acetyl-CoA [cytosol] + 0.748399 L-Alanine [cytosol] + 0.001 AMP [cytosol] + 0.130805 L-Arginine [cytosol] + 0.272689 L-Asparagine [cytosol] + 0.374015 L-Aspartate [cytosol] + 59.9643 ATP [cytosol] + 1.4e-05 Membrane cardiolipin mixture [periplasm] + 6e-06 Coenzyme-A [cytosol] + 0.000937 Membrane LPS mixture [extracellular] + 0.166895 CTP [cytosol] + 0.017197 L-Cysteine [cytosol] + 0.026137 dATP [cytosol] + 0.028567 dCTP [cytosol] + 0.028567 dGTP [cytosol] + 0.026137 dTTP [cytosol] + 1e-05 Flavin-adenine-dinucleotide-oxidized [cytosol] + 0.200228 L-Glutamine [cytosol] + 0.256058 L-Glutamate [cytosol] + 1.49896 Glycine [cytosol] + 0.027476 Glycogen [cytosol] + 0.186332 GTP [cytosol] + 53.3039 H2O [cytosol] + 0.067143 L-Histidine [cytosol] + 0.087361 L-Isoleucine [cytosol] + 0.206491 L-Leucine [cytosol] + 0.311404 L-Lysine [cytosol] + 0.104726 L-Methionine [cytosol] + 0.00215 Nicotinamide-adenine-dinucleotide [cytosol] + 5e-05 Nicotinamide-adenine-dinucleotide--reduced [cytosol] + 0.00013 Nicotinamide-adenine-dinucleotide-phosphate [cytosol] + 0.0004 Nicotinamide-adenine-dinucleotide-phosphate--reduced [cytosol] + 4e-06 Membrane phosphatidate mixture [periplasm] + 0.001531 Membrane phosphatidylethanolamine mixture [periplasm] + 0.049404 Membrane murein mixture [periplasm] + 0.00042 Membrane phosphatidylglycerol mixture [periplasm] + 0.13874 L-Phenylalanine [cytosol] + 0.256971 L-Proline [cytosol] + 4e-06 Membrane phosphatidylserine mixture [periplasm] + 0.035 Putrescine [cytosol] + 0.317225 L-Serine [cytosol] + 0.007 Spermidine [cytosol] + 3e-06 Succinyl-CoA [cytosol] + 0.349831 L-Threonine [cytosol] + 0.087887 L-Tryptophan [cytosol] + 0.040246 L-Tyrosine [cytosol] + 0.003 UDPglucose [cytosol] + 0.154549 UTP [cytosol] + 0.284577 L-Valine [cytosol] => 59.81 ADP [cytosol] + 58.2669 H [cytosol] + 59.81 Phosphate [cytosol] + 0.771532 Diphosphate [cytosol]